Pathway: Carbon fixation in photosynthetic organisms - Burkholderia sp. THE68
KEGG pathway burt00710
Organism: Burkholderia sp. THE68 (Prokaryotes > Bacteria > Betaproteobacteria > Burkholderia)
Genes are placed on KEGG's reference pathway by orthology. The organism may not use every step.
Only part of this genome's gene assignments is listed here.
Class: Metabolism > Energy metabolism

[CAM (Crassulacean acid metabolism), dark (module M00168, complete in this genome)]
1) Phosphoenolpyruvate + CO2 => Oxaloacetate. Orthophosphate + Oxaloacetate <=> H2O + Phosphoenolpyruvate + CO2 (R00345, EC 4.1.1.31). Catalysed by phosphoenolpyruvate carboxylase: ppc (BTHE68_06310).
2) Oxaloacetate => (S)-Malate. (S)-Malate + NAD+ <=> Oxaloacetate + NADH + H+ (R00342, EC 1.1.1.37). Catalysed by malate dehydrogenase: mdh (BTHE68_27560).

[Reductive pentose phosphate cycle (Calvin cycle) (module M00165, partly present)]
1) CO2 + D-Ribulose 1,5-bisphosphate => 3-Phospho-D-glycerate. D-Ribulose 1,5-bisphosphate + CO2 + H2O <=> 2 3-Phospho-D-glycerate (R00024, EC 4.1.1.39). Catalysed by ribulose-bisphosphate carboxylase large chain: cbbL (BTHE68_38610); ribulose-bisphosphate carboxylase small chain: BTHE68_38600.
2) 3-Phospho-D-glycerate => 3-Phospho-D-glyceroyl phosphate. ATP + 3-Phospho-D-glycerate <=> ADP + 3-Phospho-D-glyceroyl phosphate (R01512, EC 2.7.2.3). Catalysed by phosphoglycerate kinase: pgk (BTHE68_04560).
3) 3-Phospho-D-glyceroyl phosphate => D-Glyceraldehyde 3-phosphate. D-Glyceraldehyde 3-phosphate + Orthophosphate + NAD+ <=> 3-Phospho-D-glyceroyl phosphate + NADH + H+ (R01061, EC 1.2.1.12). Catalysed by glyceraldehyde 3-phosphate dehydrogenase (phosphorylating): gap (BTHE68_21000).
4) D-Glyceraldehyde 3-phosphate <=> Glycerone phosphate (R01015, EC 5.3.1.1). Catalysed by triosephosphate isomerase (TIM): tpiA (BTHE68_15780).
5) D-Glyceraldehyde 3-phosphate + Glycerone phosphate => D-Fructose 1,6-bisphosphate. D-Fructose 1,6-bisphosphate <=> Glycerone phosphate + D-Glyceraldehyde 3-phosphate (R01068, EC 4.1.2.13). Catalysed by fructose-bisphosphate aldolase, class II: cbbA (BTHE68_04580), fba (BTHE68_38550).
6) D-Fructose 1,6-bisphosphate => D-Fructose 6-phosphate. D-Fructose 1,6-bisphosphate + H2O <=> D-Fructose 6-phosphate + Orthophosphate (R00762, EC 3.1.3.11). Catalysed by fructose-1,6-bisphosphatase I / sedoheptulose-1,7-bisphosphatase: fbp_3 (BTHE68_38580); fructose-1,6-bisphosphatase I: fbp_1 (BTHE68_06750).
7) D-Fructose 6-phosphate + D-Glyceraldehyde 3-phosphate <=> D-Erythrose 4-phosphate + D-Xylulose 5-phosphate (R01067, EC 2.2.1.1). Catalysed by transketolase: tkt (BTHE68_11550), BTHE68_48110, BTHE68_68830.
8) D-Erythrose 4-phosphate + Glycerone phosphate => Sedoheptulose 1,7-bisphosphate. Sedoheptulose 1,7-bisphosphate <=> Glycerone phosphate + D-Erythrose 4-phosphate (R01829, EC 4.1.2.13). Catalysed by fructose-bisphosphate aldolase, class II: cbbA, fba.
9) From the product of step 7: D-Erythrose 4-phosphate + D-Fructose 6-phosphate => Sedoheptulose 7-phosphate + D-Glyceraldehyde 3-phosphate. Sedoheptulose 7-phosphate + D-Glyceraldehyde 3-phosphate <=> D-Erythrose 4-phosphate + D-Fructose 6-phosphate (R08575, EC 2.2.1.2). Catalysed by transaldolase: tal (BTHE68_08020).
10) From the product of step 8: Sedoheptulose 1,7-bisphosphate => Sedoheptulose 7-phosphate. Sedoheptulose 1,7-bisphosphate + H2O <=> Sedoheptulose 7-phosphate + Orthophosphate (R01845, EC 3.1.3.11, 3.1.3.37). Catalysed by fructose-1,6-bisphosphatase I / sedoheptulose-1,7-bisphosphatase: fbp_3.
11) Sedoheptulose 7-phosphate + D-Glyceraldehyde 3-phosphate <=> D-Ribose 5-phosphate + D-Xylulose 5-phosphate (R01641, EC 2.2.1.1). Catalysed by transketolase: tkt, BTHE68_48110, BTHE68_68830.
12) D-Ribose 5-phosphate <=> D-Ribulose 5-phosphate (R01056, EC 5.3.1.6). Catalysed by ribose 5-phosphate isomerase A: rpiA (BTHE68_14780).
13) From the product of step 11: D-Xylulose 5-phosphate => D-Ribulose 5-phosphate. D-Ribulose 5-phosphate <=> D-Xylulose 5-phosphate (R01529, EC 5.1.3.1). Catalysed by ribulose-phosphate 3-epimerase: rpe (BTHE68_22020).
14) D-Ribulose 5-phosphate => D-Ribulose 1,5-bisphosphate. Reaction R01523.

[Further reactions]
  (S)-Malate <=> Pyruvate + CO2. (S)-Malate + NADP+ <=> Pyruvate + CO2 + NADPH + H+ (R00216, EC 1.1.1.40). Catalysed by malate dehydrogenase (oxaloacetate-decarboxylating)(NADP+): maeB (BTHE68_21100), maeB-2 (BTHE68_23680).

[Modules complete in this genome]
  CAM (Crassulacean acid metabolism), dark (M00168)
